Pathway: Benzoate degradation - Rhizobium sp. SRDI969
KEGG pathway rhis00362
Organism: Rhizobium sp. SRDI969 (Prokaryotes > Bacteria > Alphaproteobacteria > Rhizobium)
Genes are placed on KEGG's reference pathway by orthology. The organism may not use every step.
Only part of this genome's gene assignments is listed here.
Class: Metabolism > Xenobiotics biodegradation and metabolism

## Reactions
* 2-Oxo-2,3-dihydrofuran-5-acetate => 3-Oxoadipate. 2-Oxo-2,3-dihydrofuran-5-acetate + H2O <=> 3-Oxoadipate (R02991, EC 3.1.1.24). Catalysed by 3-oxoadipate enol-lactonase: pcaD (N2A41_30130).
* 2-Maleylacetate => 3-Oxoadipate. 3-Oxoadipate + NAD+ <=> 2-Maleylacetate + NADH + H+ (R02988, EC 1.3.1.32). Catalysed by maleylacetate reductase: N2A41_27085.
* 3-Oxoadipyl-CoA => Succinyl-CoA + Acetyl-CoA. Succinyl-CoA + Acetyl-CoA <=> CoA + 3-Oxoadipyl-CoA (R00829, EC 2.3.1.174). Catalysed by 3-oxoadipyl-CoA thiolase: pcaF (N2A41_30545).
* 2-Maleylacetate => 3-Oxoadipate. 3-Oxoadipate + NADP+ <=> 2-Maleylacetate + NADPH + H+ (R02989, EC 1.3.1.32). Catalysed by maleylacetate reductase: N2A41_27085.
* 3,4-Dihydroxybenzoate => 3-Carboxy-cis,cis-muconate. 3,4-Dihydroxybenzoate + Oxygen <=> 3-Carboxy-cis,cis-muconate (R01631, EC 1.13.11.3). Catalysed by protocatechuate 3,4-dioxygenase, alpha subunit: pcaG (N2A41_30115); protocatechuate 3,4-dioxygenase, beta subunit: pcaH (N2A41_30120).
* 3-Carboxy-cis,cis-muconate => 2-Carboxy-2,5-dihydro-5-oxofuran-2-acetate. 2-Carboxy-2,5-dihydro-5-oxofuran-2-acetate <=> 3-Carboxy-cis,cis-muconate (R03307, EC 5.5.1.2). Catalysed by 3-carboxy-cis,cis-muconate cycloisomerase: N2A41_30110.
* 2-Carboxy-2,5-dihydro-5-oxofuran-2-acetate <=> 2-Oxo-2,3-dihydrofuran-5-acetate. 2-Carboxy-2,5-dihydro-5-oxofuran-2-acetate <=> 2-Oxo-2,3-dihydrofuran-5-acetate + CO2 (R03470, EC 4.1.1.44). Catalysed by 4-carboxymuconolactone decarboxylase: pcaC (N2A41_30125).
* 4-Hydroxybenzoate <=> 3,4-Dihydroxybenzoate. 4-Hydroxybenzoate + Oxygen + NADPH + H+ <=> 3,4-Dihydroxybenzoate + NADP+ + H2O (R01298, EC 1.14.13.2). Catalysed by p-hydroxybenzoate 3-monooxygenase: pobA (N2A41_17640).
